Lysine biosynthesis in Thermoanaerobacter sp. (strain X513)
Subsystem of Path2Models BMID000000141721, a genome-scale metabolic model of Thermoanaerobacter sp. (strain X513). It holds 18 reactions and 29 genes.
The model assigns no subsystems; reactions are grouped by the KEGG pathway of their KEGG reaction, so a group may be only a fragment of its pathway. Arrows are two-way because the pipeline did not curate directions.

1. ATP:L-aspartate 4-phosphotransferase, EC 2.7.2.4
   ATP + L-aspartate(1-) <=> 4-phosphonato-L-aspartic acid(2-) + ADP  (intracellular)
   Genes: Thet_1266 or MetaCyc_GHR1_1309_MONOMER

2. L-Aspartate-4-semialdehyde:NADP+ oxidoreductase (phosphorylating), EC 1.2.1.11
   H(+) + 4-phosphonato-L-aspartic acid(2-) + NADPH <=> L-aspartate 4-semialdehyde + NADP(+) + phosphate  (intracellular)
   Genes: Thet_0752 or MetaCyc_GHR1_781_MONOMER

3. L-Homoserine:NAD+ oxidoreductase, EC 1.1.1.3
   H(+) + NADH(2-) + L-aspartate 4-semialdehyde <=> L-homoserine zwitterion + NAD(+)  (intracellular)
   Genes: Thet_1940 or Thet_2360

4. L-homoserine:NADP+ oxidoreductase, EC 1.1.1.3
   H(+) + L-aspartate 4-semialdehyde + NADPH <=> L-homoserine zwitterion + NADP(+)  (intracellular)
   Genes: Thet_1940 or Thet_2360 or MetaCyc_GHR1_1994_MONOMER or MetaCyc_GHR1_2432_MONOMER

5. 2,3,4,5-Tetrahydrodipicolinate:NADP+ oxidoreductase, EC 1.3.1.26
   H(+) + NADPH + (S)-2,3-dihydrodipicolinate <=> (S)-2,3,4,5-tetrahydrodipicolinate(2-) + NADP(+)  (intracellular)
   Genes: Thet_0750 or Thet_1426

6. 2,3,4,5-Tetrahydrodipicolinate:NAD+ oxidoreductase, EC 1.3.1.26
   H(+) + NADH(2-) + (S)-2,3-dihydrodipicolinate <=> (S)-2,3,4,5-tetrahydrodipicolinate(2-) + NAD(+)  (intracellular)
   Genes: Thet_0750 or Thet_1426

7. Succinyl-CoA:2,3,4,5-tetrahydropyridine-2,6-dicarboxylate N-succinyltransferase, EC 2.3.1.117
   H2O + (S)-2,3,4,5-tetrahydrodipicolinate(2-) + succinyl-CoA(5-) <=> CoA + L-2-succinylamino-6-oxoheptanedioate(3-)  (intracellular)
   Genes: Thet_0749

8. N-Succinyl-L-2,6-diaminoheptanedioate:2-oxoglutarate amino-transferase, EC 2.6.1.17
   L-2-succinylamino-6-oxoheptanedioate(3-) + L-glutamate <=> N-(3-carboxylatopropionyl)-LL-2,6-diaminopimelate(2-) + 2-oxoglutarate  (intracellular)
   Genes: Thet_2265

9. acetyl-CoA:2-oxoglutarate C-acetyltransferase (thioester-hydrolysing, carboxymethyl forming), EC 2.3.3.14, 4.1.3.21
   H2O + 2-oxoglutarate + acetyl-CoA(4-) <=> H(+) + (2R)-homocitrate + CoA  (intracellular)
   Genes: Thet_0461 or MetaCyc_GHR1_475_MONOMER or MetaCyc_GHR1_1759_MONOMER

10. 2-Hydroxybutane-1,2,4-tricarboxylate hydro-lyase, EC 4.2.1.114, 4.2.1.36, 4.2.1.79
   H2O + but-1-ene-1,2,4-tricarboxylate <=> (2R)-homocitrate  (intracellular)
   Genes: Thet_0462

11. N-Succinyl-LL-2,6-diaminoheptanedioate amidohydrolase, EC 3.5.1.18
   succinate(2-) + (2S,6S)-2,6-diaminopimelic acid dizwitterion <=> N-(3-carboxylatopropionyl)-LL-2,6-diaminopimelate(2-) + H2O  (intracellular)
   Genes: Thet_0865

12. R04336, EC 3.5.99.-
   H(+) + H2O + (S)-2,3,4,5-tetrahydrodipicolinate(2-) <=> (S)-2-amino-6-oxopimelate  (intracellular)

13. L-aspartate-4-semialdehyde hydro-lyase [adding pyruvate and cyclizing; (2S,4S)-4-hydroxy-2,3,4,5-tetrahydrodipicolinate-forming], EC 4.3.3.-, 4.3.3.7
   pyruvate + L-aspartate 4-semialdehyde <=> H(+) + H2O + (4S)-4-hydroxy-2,3,4,5-tetrahydro-(2S)-dipicolinate  (intracellular)
   Genes: Thet_0751 or MetaCyc_GHR1_780_MONOMER or MetaCyc_GHR1_1057_MONOMER

14. UDP-N-acetylmuramoyl-L-alanyl-D-glutamyl-meso-2,6-diaminoheptanedioate:D-alanyl-D-alanine ligase(ADP-forming), EC 6.3.2.10, 6.3.2.15
   H(+) + UDP-N-acetylmuramoyl-L-alanyl-D-glutamyl-6-carboxy-L-lysyl-D-alanyl-D-alanine + ADP + phosphate <=> UDP-N-acetylmuramoyl-L-alanyl-D-gamma-glutamyl-meso-2,6-diaminoheptanedioate(4-) + ATP + D-alanyl-D-alanine  (intracellular)
   Genes: Thet_0924 or MetaCyc_GHR1_963_MONOMER

15. UDP-N-acetylmuramoyl-L-alanyl-D-glutamate:(L)-meso-2,6-diaminoheptanedioate gamma-ligase (ADP-forming), EC 6.3.2.13
   H(+) + UDP-N-acetylmuramoyl-L-alanyl-D-gamma-glutamyl-meso-2,6-diaminoheptanedioate(4-) + ADP + phosphate <=> ATP + meso-2,6-diaminopimelic acid dizwitterion + UDP-N-acetylmuramoyl-L-alanyl-D-glutamate(4-)  (intracellular)
   Genes: Thet_0923 or MetaCyc_GHR1_962_MONOMER

16. LL-2,6-Diaminoheptanedioate 2-epimerase, EC 5.1.1.7
   (2S,6S)-2,6-diaminopimelic acid dizwitterion <=> meso-2,6-diaminopimelic acid dizwitterion  (intracellular)
   Genes: Thet_1136 or MetaCyc_GHR1_1179_MONOMER

17. meso-2,6-diaminoheptanedioate carboxy-lyase (L-lysine-forming), EC 4.1.1.20
   H(+) + meso-2,6-diaminopimelic acid dizwitterion <=> CO(2) + L-lysinium(1+)  (intracellular)
   Genes: Thet_1873 or MetaCyc_GHR1_1926_MONOMER

18. N6-Acetyl-LL-2,6-diaminoheptanedioate amidohydrolase, EC 3.5.1.47
   acetate + (2S,6S)-2,6-diaminopimelic acid dizwitterion <=> N-acetyl-LL-2,6-diaminopimelate(1-) + H2O  (intracellular)
   Genes: MetaCyc_GHR1_599_MONOMER